One subsystem of KBase model GCF_000196295.1, a genome-scale metabolic model of Neisseria lactamica 020-06: 10 reactions.
The model file names no subsystems; reactions are grouped by the subsystem or pathway that their identifiers have in BiGG, VMH, KEGG or MetaCyc, so a group may be only a fragment of its pathway.

reaction | equation | compartment | EC | gene rule | PMID
LPS heptose kinase I (LPS core synthesis) | ATP + heptosyl-heptosyl-kdo2-lipidA → ADP + 4 H+ + phospho-heptosyl-heptosyl-kdo2-lipidA | cytosol | - | - | -
heptosyltransferase III (LPS core synthesis) | ADP-L-glycero-D-manno-heptose + phospho-heptosyl-heptosyl-kdo2-lipidA → ADP + heptosyl-phospho-heptosyl-heptosyl-kdo2-lipidA | cytosol | - | - | -
LPS heptose kinase II (LPS core synthesis) | ATP + heptosyl-phospho-heptosyl-heptosyl-kdo2-lipidA → ADP + H+ + phospho-heptosyl-phospho-heptosyl-heptosyl-kdo2-lipidA | cytosol | - | - | -
3-deoxy-D-manno-octulosonic acid transferase III (LPS core biosynthesis) | CMP-KDO + phospho-heptosyl-phospho-heptosyl-heptosyl-kdo2-lipidA → CMP + H+ + kdo-phospho-heptosyl-phospho-heptosyl-heptosyl-kdo2-lipidA | cytosol | - | - | -
rhamnosyltransferase I (LPS core biosynthesis) | 4 H+ + dTDP-rhamnose + kdo-phospho-heptosyl-phospho-heptosyl-heptosyl-kdo2-lipidA → dTDP + inner core oligosaccharide lipid A | cytosol | - | - | -
glucosyltransferase I (LPS core synthesis) | UDP-glucose + inner core oligosaccharide lipid A → UDP + 4 H+ + glucosyl-inner core oligosaccharide lipid A | cytosol | - | - | -
galactosyltransferase I (LPS core synthesis) | UDP-glucose + glucosyl-inner core oligosaccharide lipid A → UDP + galactosyl-glucosyl-inner core oligosaccharide lipid A | cytosol | - | - | -
glucosyltransferase II (LPS core synthesis) | UDP-glucose + galactosyl-glucosyl-inner core oligosaccharide lipid A → UDP + glucosyl-galactosyl-glucosyl-inner core oligosaccharide lipid A | cytosol | - | - | -
glucosyltransferase III (LPS core synthesis) | UDP-glucose + glucosyl-galactosyl-glucosyl-inner core oligosaccharide lipid A → UDP + glucosyl-glucosyl-galactosyl-glucosyl-inner core oligosaccharide lipid A | cytosol | - | - | -
heptosyltransferase IV (LPS core synthesis) | ADP-L-glycero-D-manno-heptose + glucosyl-glucosyl-galactosyl-glucosyl-inner core oligosaccharide lipid A → ADP + core oligosaccharide lipid A | cytosol | - | - | -

Subsystem: Lipopolysaccharide Biosynthesis / Recycling